A KEGG organism pathway
Organism: Diaphorobacter sp. JS3051 (Prokaryotes > Bacteria > Betaproteobacteria > Diaphorobacter)
The steps and any description are KEGG's general ones. This genome's genes are matched to them by orthology.
Only part of this genome's gene assignments is listed here.

Reaction sequence 1 (genes listed for only part of it)
1. Acetyl-CoA + Oxaloacetate <=> Citrate. Citrate + CoA <=> Acetyl-CoA + H2O + Oxaloacetate (R00351, EC 2.3.3.5). Catalysed by 2-methylcitrate synthase: prpC (I3K84_02210).
2. Citrate <=> cis-Aconitate. Citrate <=> cis-Aconitate + H2O (R01325, EC 4.2.1.3). Catalysed by aconitate hydratase 2 / 2-methylisocitrate dehydratase: acnB (I3K84_01650).
3. cis-Aconitate <=> Isocitrate. Isocitrate <=> cis-Aconitate + H2O (R01900, EC 4.2.1.3). Catalysed by aconitate hydratase 2 / 2-methylisocitrate dehydratase: acnB.
4. Isocitrate => Glyoxylate. Isocitrate <=> Succinate + Glyoxylate (R00479, EC 4.1.3.1). Catalysed by isocitrate/methylisocitrate lyase: aceA (I3K84_05650).
5. Acetyl-CoA + Glyoxylate => (S)-Malate. Reaction R00472 or R00473 then R10612.
6. (S)-Malate <=> Oxaloacetate. Reaction R00342.

Further reactions
- Acetyl-CoA => Acetoacetyl-CoA. 2 Acetyl-CoA <=> CoA + Acetoacetyl-CoA (R00238, EC 2.3.1.9). Catalysed by acetyl-CoA C-acetyltransferase: I3K84_15340.
- (R)-Methylmalonyl-CoA <=> Succinyl-CoA (R00833, EC 5.4.99.2). Catalysed by methylmalonyl-CoA mutase: scpA (I3K84_03730).
- Glycolate + Oxygen <=> Glyoxylate + Hydrogen peroxide (R00475, EC 1.1.3.15). Catalysed by glycolate dehydrogenase FAD-binding subunit: glcE (I3K84_12180); glycolate dehydrogenase iron-sulfur subunit: glcF (I3K84_12170).
- Glycine => Ammonia. Glycine + Tetrahydrofolate + NAD+ <=> 5,10-Methylenetetrahydrofolate + Ammonia + CO2 + NADH + H+ (R01221, EC 1.4.1.27). Catalysed by glycine cleavage system P protein (glycine dehydrogenase): gcvP (I3K84_00875); dihydrolipoyl dehydrogenase: lpdA (I3K84_03440); glycine cleavage system T protein (aminomethyltransferase): gcvT (I3K84_00885); glycine cleavage system H protein: gcvH (I3K84_00880).
- Glycolate => Glyoxylate. Glycolate + Acceptor <=> Glyoxylate + Reduced acceptor (R00476, EC 1.1.99.14). Catalysed by glycolate dehydrogenase FAD-binding subunit: glcE; glycolate dehydrogenase iron-sulfur subunit: glcF.
- L-Glutamate => L-Glutamine. ATP + L-Glutamate + Ammonia <=> ADP + Orthophosphate + L-Glutamine (R00253, EC 6.3.1.2). Catalysed by glutamine synthetase: glnA (I3K84_18490).
- Acetate => Acetyl-CoA. ATP + Acetate + CoA <=> AMP + Diphosphate + Acetyl-CoA (R00235, EC 6.2.1.1). Catalysed by acetyl-CoA synthetase: acs (I3K84_17840).
- 4-Hydroxy-2-oxoglutarate <=> Pyruvate + Glyoxylate (R00470, EC 4.1.3.42). Catalysed by 2-dehydro-3-deoxyphosphogluconate aldolase / (4S)-4-hydroxy-2-oxoglutarate aldolase: eda (I3K84_03690).
- N-Formylderivatives => Formate. N-Formyl-L-glutamate + H2O <=> Formate + L-Glutamate (R00525, EC 3.5.1.68). Catalysed by N-formylglutamate deformylase: hutG (I3K84_02360).
- N-Formylderivatives => Formate. 10-Formyltetrahydrofolate + H2O <=> Formate + Tetrahydrofolate (R00944, EC 3.5.1.10). Catalysed by formyltetrahydrofolate deformylase: purU (I3K84_10885).
- N-Formylderivatives => Formate. L-Formylkynurenine + H2O <=> Formate + L-Kynurenine (R01959, EC 3.5.1.9). Catalysed by arylformamidase: kynB (I3K84_00025).
- meso-Tartaric acid <=> 2-Hydroxy-3-oxosuccinate. meso-Tartaric acid + NAD+ <=> 2-Hydroxy-3-oxosuccinate + NADH + H+ (R02545, EC 1.1.1.93). Catalysed by tartrate dehydrogenase/decarboxylase / D-malate dehydrogenase: I3K84_18120.
- (R,R)-Tartaric acid <=> 2-Hydroxy-3-oxosuccinate. (R,R)-Tartaric acid + NAD+ <=> 2-Hydroxy-3-oxosuccinate + NADH + H+ (R06180, EC 1.1.1.93). Catalysed by tartrate dehydrogenase/decarboxylase / D-malate dehydrogenase: I3K84_18120.

The pathway described above: Glyoxylate and dicarboxylate metabolism - Diaphorobacter sp. JS3051
KEGG pathway dis00630
Class: Metabolism > Carbohydrate metabolism

Modules complete in this genome
- Glyoxylate cycle (M00012)
- Glycine cleavage system (M00621)
